SRR9222338.asm1 (Gibbons-Lab/2021_microbiome_course_data): Cell Envelope Biosynthesis
Organism: an organism or community that the file does not name
40 reactions and 43 genes.
The model file names no subsystems; reactions are grouped by the subsystem or pathway that their identifiers have in BiGG, VMH, KEGG or MetaCyc, so a group may be only a fragment of its pathway.

1. 3-hydroxyacyl-[acyl-carrier-protein] dehydratase (n-C8:0) (3HAD80), EC 2.3.1.-, 2.3.1.85, 2.3.1.86, 4.2.1.58, 4.2.1.59, 4.2.1.61
   (R)-3-Hydroxyoctanoyl-[acyl-carrier protein] -> H2O + Trans-Oct-2-enoyl-[acyl-carrier protein]  (cytosol)
   Genes: k79_1596_16

2. Enoyl-[acyl-carrier-protein] reductase (NADH) (n-C8:0) (EAR80x), EC 2.3.1.-
   H+ + NADH + Trans-Oct-2-enoyl-[acyl-carrier protein] -> NAD+ + Octanoyl-ACP (n-C8:0ACP)  (cytosol)
   Genes: k79_2223_5

3. Fatty-acyl-ACP hydrolase (FA80ACPHi), EC 3.1.2.21
   H2O + Octanoyl-ACP (n-C8:0ACP) -> Acyl carrier protein + H+ + Octanoate (n-C8:0)  (cytosol)
   Genes: k79_3860_6

4. Acyl-[acyl-carrier-protein] synthetase  (n-C14:1) (AACPS2), EC 6.2.1.20
   Acyl carrier protein + ATP + Tetradecenoate (n-C14:1) -> AMP + Diphosphate + Cis-tetradec-7-enoyl-[acyl-carrier protein] (n-C14:1)  (cytosol)
   Genes: k79_4324_38 or k79_779_7

5. Fatty-acyl-ACP hydrolase (FA141ACPHi), EC 3.1.2.14
   H2O + Cis-tetradec-7-enoyl-[acyl-carrier protein] (n-C14:1) -> Acyl carrier protein + H+ + Tetradecenoate (n-C14:1)  (cytosol)
   Genes: k79_3860_6 or k79_4324_14

6. Acyl-[acyl-carrier-protein] synthetase  (n-C16:1) (AACPS4)
   Acyl carrier protein + ATP + Hexadecenoate (n-C16:1) -> AMP + Cis-hexadec-9-enoyl-[acyl-carrier protein] (n-C16:1) + Diphosphate  (cytosol)
   Genes: k79_4324_38 or k79_779_7

7. Fatty-acyl-ACP hydrolase (FA161ACPHi), EC 3.1.2.14
   H2O + Cis-hexadec-9-enoyl-[acyl-carrier protein] (n-C16:1) -> Acyl carrier protein + H+ + Hexadecenoate (n-C16:1)  (cytosol)
   Genes: k79_3860_6 or k79_4324_14

8. Acyl-[acyl-carrier-protein] synthetase  (n-C12:0) (AACPS7), EC 6.2.1.
   Acyl carrier protein + ATP + Dodecanoate (n-C12:0) -> AMP + Dodecanoyl-ACP (n-C12:0ACP) + Diphosphate  (cytosol)
   Genes: k79_4324_38 or k79_779_7

9. Fatty-acyl-ACP hydrolase (FA120ACPHi), EC 3.1.2.21
   Dodecanoyl-ACP (n-C12:0ACP) + H2O -> Acyl carrier protein + Dodecanoate (n-C12:0) + H+  (cytosol)
   Genes: k79_3860_6 or k79_4324_14

10. Acyl-[acyl-carrier-protein] synthetase  (n-C8:0) (AACPS9), EC 6.2.1.
   Acyl carrier protein + ATP + Octanoate (n-C8:0) -> AMP + Octanoyl-ACP (n-C8:0ACP) + Diphosphate  (cytosol)
   Genes: k79_4324_38 or k79_779_7

11. D-alanine-D-alanine ligase (reversible) (ALAALAr), EC 6.3.2.4
   2 D-Alanine + ATP <-> ADP + D-Alanyl-D-alanine + H+ + Phosphate  (cytosol)
   Genes: k79_1961_2 or k79_683_7

12. UDP-N-acetylmuramoyl-L-alanyl-D-glutamyl-meso-2,6-diaminopimeloyl-D-alanyl-D-alanine synthetase (UGMDDS), EC 6.3.2.10
   D-Alanyl-D-alanine + ATP + UDP-N-acetylmuramoyl-L-alanyl-D-gamma-glutamyl-meso-2,6-diaminopimelate -> ADP + H+ + Phosphate + UDP-N-acetylmuramoyl-L-alanyl-D-glutamyl-meso-2,6-diaminopimeloyl-D-alanyl-D-alanine  (cytosol)
   Genes: k79_3506_25 or k79_629_194

13. Phospho-N-acetylmuramoyl-pentapeptide-transferase (meso-2,6-diaminopimelate) (PAPPT3), EC 2.7.8.13
   Undecaprenyl phosphate + UDP-N-acetylmuramoyl-L-alanyl-D-glutamyl-meso-2,6-diaminopimeloyl-D-alanyl-D-alanine -> Undecaprenyl-diphospho-N-acetylmuramoyl-L-alanyl-D-glutamyl-meso-2,6-diaminopimeloyl-D-alanyl-D-alanine + UMP  (cytosol)
   Genes: k79_1752_36

14. UDP-N-acetylglucosamine-N-acetylmuramyl-(pentapeptide)pyrophosphoryl-undecaprenol N-acetylglucosamine transferase (UAGPT3), EC 2.4.1.227
   UDP-N-acetyl-D-glucosamine + Undecaprenyl-diphospho-N-acetylmuramoyl-L-alanyl-D-glutamyl-meso-2,6-diaminopimeloyl-D-alanyl-D-alanine -> H+ + Undecaprenyl-diphospho-N-acetylmuramoyl-(N-acetylglucosamine)-L-ala-D-glu-meso-2,6-diaminopimeloyl-D-ala-D-ala + UDP  (cytosol)
   Genes: k79_1408_1 or k79_1725_1 or k79_1752_33

15. Ethanolamine ammonia-lyase (ETHAAL), EC 4.3.1.7
   Ethanolamine -> Acetaldehyde + Ammonium  (cytosol)
   Genes: k79_2991_3 or (k79_1820_1 and k79_2991_3)

16. Fatty-acid-CoA ligase (decanoate transport via vectoral Co-A coupling) (FACOAL100t2pp)
   ATP [cytosol] + CoA [cytosol] + Decanoate (n-C10:0) [periplasm] + H+ [periplasm] -> AMP [cytosol] + Decanoyl-CoA (n-C10:0CoA) [cytosol] + H+ [cytosol] + Diphosphate [cytosol]
   Genes: k79_111_138 or k79_83_6

17. Fatty-acid-CoA ligase (dodecanoate transport via vectoral Co-A coupling) (FACOAL120t2pp)
   ATP [cytosol] + CoA [cytosol] + Dodecanoate (n-C12:0) [periplasm] + H+ [periplasm] -> AMP [cytosol] + Dodecanoyl-CoA (n-C12:0CoA) [cytosol] + H+ [cytosol] + Diphosphate [cytosol]
   Genes: k79_111_138 or k79_83_6

18. Fatty-acid-CoA ligase (tetradecanoate transport via vectoral Co-A coupling) (FACOAL140t2pp)
   ATP [cytosol] + CoA [cytosol] + H+ [periplasm] + Tetradecanoate (n-C14:0) [periplasm] -> AMP [cytosol] + H+ [cytosol] + Diphosphate [cytosol] + Tetradecanoyl-CoA (n-C14:0CoA) [cytosol]
   Genes: k79_111_138 or k79_83_6

19. Fatty-acid-CoA ligase (tetradecenoate transport via vectoral Co-A coupling) (FACOAL141t2pp)
   ATP [cytosol] + CoA [cytosol] + H+ [periplasm] + Tetradecenoate (n-C14:1) [periplasm] -> AMP [cytosol] + H+ [cytosol] + Diphosphate [cytosol] + Tetradecenoyl-CoA (n-C14:1CoA) [cytosol]
   Genes: k79_111_138 or k79_83_6

20. Fatty-acid-CoA ligase (hexadecanoate transport via vectoral Co-A coupling) (FACOAL160t2pp)
   ATP [cytosol] + CoA [cytosol] + H+ [periplasm] + Hexadecanoate (n-C16:0) [periplasm] -> AMP [cytosol] + H+ [cytosol] + Palmitoyl-CoA (n-C16:0CoA) [cytosol] + Diphosphate [cytosol]
   Genes: k79_111_138 or k79_83_6

21. Fatty-acid-CoA ligase (hexadecenoate transport via vectoral Co-A coupling) (FACOAL161t2pp)
   ATP [cytosol] + CoA [cytosol] + H+ [periplasm] + Hexadecenoate (n-C16:1) [periplasm] -> AMP [cytosol] + H+ [cytosol] + Hexadecenoyl-CoA (n-C16:1CoA) [cytosol] + Diphosphate [cytosol]
   Genes: k79_111_138 or k79_83_6

22. Fatty-acid-CoA ligase (octadecanoate transport via vectoral Co-A coupling) (FACOAL180t2pp)
   ATP [cytosol] + CoA [cytosol] + H+ [periplasm] + Octadecanoate (n-C18:0) [periplasm] -> AMP [cytosol] + H+ [cytosol] + Diphosphate [cytosol] + Stearoyl-CoA (n-C18:0CoA) [cytosol]
   Genes: k79_111_138 or k79_83_6

23. Fatty-acid-CoA ligase (octadecenoate transport via vectoral Co-A coupling) (FACOAL181t2pp)
   ATP [cytosol] + CoA [cytosol] + H+ [periplasm] + Octadecenoate (n-C18:1) [periplasm] -> AMP [cytosol] + H+ [cytosol] + Octadecenoyl-CoA (n-C18:1CoA) [cytosol] + Diphosphate [cytosol]
   Genes: k79_111_138 or k79_83_6

24. Fatty-acid-CoA ligase (hexanoate transport via vectoral Co-A coupling) (FACOAL60t2pp)
   ATP [cytosol] + CoA [cytosol] + H+ [periplasm] + Hexanoate (n-C6:0) [periplasm] -> AMP [cytosol] + H+ [cytosol] + Hexanoyl-CoA (n-C6:0CoA) [cytosol] + Diphosphate [cytosol]
   Genes: k79_111_138 or k79_83_6

25. Fatty-acid-CoA ligase (octanoate transport via vectoral Co-A coupling) (FACOAL80t2pp)
   ATP [cytosol] + CoA [cytosol] + H+ [periplasm] + Octanoate (n-C8:0) [periplasm] -> AMP [cytosol] + H+ [cytosol] + Octanoyl-CoA (n-C8:0CoA) [cytosol] + Diphosphate [cytosol]
   Genes: k79_111_138 or k79_83_6

26. Glucosamine-1-phosphate N-acetyltransferase (G1PACT), EC 2.3.1.157, 2.3.1.4
   Acetyl-CoA + D-Glucosamine 1-phosphate -> N-Acetyl-D-glucosamine 1-phosphate + CoA + H+  (cytosol)
   Genes: k79_2637_2 or k79_981_2

27. UDP-N-acetylglucosamine diphosphorylase (UAGDP), EC 2.7.7.23
   N-Acetyl-D-glucosamine 1-phosphate + H+ + UTP -> Diphosphate + UDP-N-acetyl-D-glucosamine  (cytosol)
   Genes: k79_2637_2 or k79_981_2

28. UDP-N-acetylglucosamine 1-carboxyvinyltransferase (UAGCVT), EC 2.5.1.7
   Phosphoenolpyruvate + UDP-N-acetyl-D-glucosamine -> Phosphate + UDP-N-acetyl-3-O-(1-carboxyvinyl)-D-glucosamine  (cytosol)
   Genes: k79_4312_1

29. UDP-N-acetylenolpyruvoylglucosamine reductase (UAPGR), EC 1.3.1.98
   H+ + NADPH + UDP-N-acetyl-3-O-(1-carboxyvinyl)-D-glucosamine -> NADP+ + UDP-N-acetylmuramate  (cytosol)
   Genes: k79_642_16

30. UDP-N-acetylmuramoyl-L-alanine synthetase (UAMAS), EC 6.3.2.8
   L-Alanine + ATP + UDP-N-acetylmuramate -> ADP + H+ + Phosphate + UDP-N-acetylmuramoyl-L-alanine  (cytosol)
   Genes: k79_1476_1 or k79_1752_32 or k79_3465_31

31. UDP-N-acetylmuramoyl-L-alanyl-D-glutamate synthetase (UAMAGS), EC 6.3.2.9
   ATP + D-Glutamate + UDP-N-acetylmuramoyl-L-alanine -> ADP + H+ + Phosphate + UDP-N-acetylmuramoyl-L-alanyl-D-glutamate  (cytosol)
   Genes: k79_1752_35 or k79_344_1

32. UDP-N-acetylmuramoyl-L-alanyl-D-glutamyl-meso-2,6-diaminopimelate synthetase (UAAGDS), EC 6.3.2.13
   Meso-2,6-Diaminoheptanedioate + ATP + UDP-N-acetylmuramoyl-L-alanyl-D-glutamate -> ADP + H+ + Phosphate + UDP-N-acetylmuramoyl-L-alanyl-D-gamma-glutamyl-meso-2,6-diaminopimelate  (cytosol)
   Genes: k79_1752_37 or k79_2284_2

33. UTP-glucose-1-phosphate uridylyltransferase (irreversible) (GALUi), EC 2.7.7.64, 2.7.7.9
   D-Glucose 1-phosphate + H+ + UTP -> Diphosphate + UDPglucose  (cytosol)
   Genes: k79_2637_2 or k79_4428_3 or k79_629_7

34. Glutamine-fructose-6-phosphate transaminase (GF6PTA), EC 2.6.1.16
   D-Fructose 6-phosphate + L-Glutamine -> D-Glucosamine 6-phosphate + L-Glutamate  (cytosol)
   Genes: k79_111_33

35. Phosphoglucosamine mutase (PGAMT), EC 5.4.2.10
   D-Glucosamine 1-phosphate <-> D-Glucosamine 6-phosphate  (cytosol)
   Genes: k79_4236_1 or k79_4261_23

36. Glutamate racemase (GLUR), EC 5.1.1.3
   D-Glutamate <-> L-Glutamate  (cytosol)
   Genes: k79_2382_4 or k79_3437_2 or k79_4426_16

37. Mannose-1-phosphate guanylyltransferase (GDP) (MAN1PT2), EC 2.7.7.22
   GDP + H+ + D-Mannose 1-phosphate -> GDP-D-mannose + Phosphate  (cytosol)
   Genes: k79_111_186 or k79_2572_15

38. Myo-inositol 1-phosphatase (MI1PP), EC 3.1.3.25
   H2O + 1D-myo-Inositol 1-phosphate -> Myo-Inositol + Phosphate  (cytosol)
   Genes: k79_111_105 or k79_111_72

39. Undecaprenyl-diphosphatase (UDCPDP)
   H2O + Undecaprenyl diphosphate -> H+ + Phosphate + Undecaprenyl phosphate  (cytosol)
   Genes: k79_3465_55 or k79_4105_6

40. Undecaprenyl-diphosphatase (periplasm) (UDCPDPex)
   H2O + Undecaprenyl diphosphate -> H+ + Phosphate + Undecaprenyl phosphate  (extracellular space)
   Genes: k79_3465_55